# RNA degradation - Geothrix sp. L227-G1
KEGG pathway get03018
Organism: Geothrix sp. L227-G1 (Prokaryotes > Bacteria > Acidobacteriota > Geothrix)
Projected from a reference pathway through KEGG orthologs, so not all of it need apply to this organism.
Only part of this genome's gene assignments is listed here.
Class: Genetic Information Processing > Folding, sorting and degradation

The correct processing, quality control and turnover of cellular RNA molecules are critical to many aspects in the expression of genetic information. In eukaryotes, two major pathways of mRNA decay exist and both pathways are initiated by poly(A) shortening of the mRNA. In the 5' to 3' pathway, this is followed by decapping which then permits the 5' to 3' exonucleolytic degradation of transcripts. In the 3' to 5' pathway, the exosome, a large multisubunit complex, plays a key role. The exosome exists in archaeal cells, too. In bacteria, endoribonuclease E, a key enzyme involved in RNA decay and processing, organizes a protein complex called degradosome. RNase E or R interacts with the phosphate-dependent exoribonuclease polynucleotide phosphorylase, DEAD-box helicases, and additional factors in the RNA-degrading complex.

[Genes]
- pfkA (QOZ81_000471): 6-phosphofructokinase 1 [K00850; EC 2.7.1.11]
- ppk1 (QOZ81_003013): polyphosphate kinase [K00937; EC 2.7.4.1]
- pnp (QOZ81_002928): polyribonucleotide nucleotidyltransferase [K00962; EC 2.7.7.8]
- eno (QOZ81_000107): enolase 1/2/3 [K01689; EC 4.2.1.11]
- rho (QOZ81_002108): transcription termination factor Rho [K03628]
- dnaK (QOZ81_002437): molecular chaperone DnaK [K04043]
- dnaK (QOZ81_003267): molecular chaperone DnaK [K04043]
- groL (QOZ81_001115): chaperonin GroEL [K04077; EC 5.6.1.7]
- QOZ81_002111: DEAD/DEAH box helicase [K05592; EC 5.6.2.7]
- rny (QOZ81_003147): ribonucrease Y [K18682; EC 3.1.-.-]
